One subsystem of AGORA2 Escherichia coli 75, a genome-scale metabolic model of Escherichia coli 75, version 2.01: 21 reactions and 23 genes.

reaction | equation | compartment | EC | gene rule | PMID
acetyl-CoA C-acyltransferase (butanoyl-CoA) (r) | Acetyl-CoA + Butanoyl-CoA <=> 3-Oxohexanoyl-CoA + CoA | cytosol | 2.3.1.16 | (EC75_RS14920 or EC75_RS16875 or WP_000438758.1 or WP_000531942.1 or EC75_RS15500) or (WP_000656030.1 or EC75_RS14920 or EC75_RS11630 or EC75_RS15500 or WP_000786547.1 or EC75_RS16875) | -
acetyl-CoA C-acyltransferase (hexanoyl-CoA) (r) | Acetyl-CoA + Hexanoyl-CoA (n-C6:0CoA) <=> 3-Oxooctanoyl-CoA + CoA | cytosol | 2.3.1.16 | WP_000531942.1 or EC75_RS15500 or WP_000438758.1 or EC75_RS16875 or EC75_RS14920 | -
acetyl-CoA C-acyltransferase (octanoyl-CoA) (r) | Acetyl-CoA + Octanoyl-CoA (n-C8:0CoA) <=> 3-Oxodecanoyl-CoA + CoA | cytosol | 2.3.1.16 | WP_000531942.1 or EC75_RS15500 or WP_000438758.1 or EC75_RS16875 or EC75_RS14920 | -
acetyl-CoA C-acyltransferase (decanoyl-CoA) (r) | Acetyl-CoA + Decanoyl-CoA (n-C10:0CoA) <=> 3-Oxododecanoyl-CoA + CoA | cytosol | 2.3.1.16 | EC75_RS16875 or WP_000438758.1 or WP_000531942.1 or EC75_RS15500 or EC75_RS14920 | -
acetyl-CoA C-acyltransferase (dodecanoyl-CoA) (r) | Acetyl-CoA + Dodecanoyl-CoA (n-C12:0CoA) <=> 3-Oxotetradecanoyl-CoA + CoA | cytosol | 2.3.1.16 | WP_000438758.1 or WP_000531942.1 or EC75_RS15500 or EC75_RS16875 or EC75_RS14920 | -
acetyl-CoA C-acyltransferase (tetradecanoyl-CoA) (r) | Acetyl-CoA + Tetradecanoyl-CoA (n-C14:0CoA) <=> 3-oxopalmitoyl-CoA(4-) + CoA | cytosol | 2.3.1.16 | WP_000531942.1 or EC75_RS15500 or WP_000438758.1 or EC75_RS16875 or EC75_RS14920 | -
O-Acylcarnitine acylhydrolase | H2O + O-Acylcarnitine <=> R total + L-Carnitine + H+ | cytosol | - | EC75_RS05235 or WP_000815435.1 | -
crotonobetainyl-CoA: carnitine CoA transferase | L-Carnitine + crotonobetainyl-CoA <=> L-Carnitinyl-CoA + crotonobetaine | cytosol | 2.8.3.21 | EC75_RS19635 | -
Butyrobetainyl-CoA conversion to crotonobetainyl-CoA | gamma-butyrobetainyl-CoA + NAD+ <=> crotonobetainyl-CoA + H+ + NADH | cytosol | - | - | -
Acylcoa Hydrolase, Cis, Cis-11, 14-Eicosadienoyl Coenzyme A | cis,cis-11,14-eicosadienoyl-CoA + H2O => CoA + Cis,Cis-11,14-Eicosadienoic Acid + H+ | cytosol | - | EC75_RS15850 or EC75_RS03370 | -
(13Z,16Z)-Docosadi-13,16-enoyl-CoA hydrolase | (13Z,16Z)-Docosadi-13,16-enoyl-CoA + H2O <=> CoA + 13,16-Docosadienoic acid + 2 H+ | cytosol | - | EC75_RS15850 or EC75_RS03370 | -
fatty-acyl-ACP hydrolase | H2O + Octanoyl-ACP (n-C8:0ACP) => acyl carrier protein + H+ + octanoate (n-C8:0) | cytosol | 3.1.2.21 | EC75_RS15850 or EC75_RS03370 | -
Acetyl Coenzyme A Acp Transacylase | acyl carrier protein + Acetyl-CoA <=> Acetyl-ACP + CoA | cytosol | 2.3.1.38 | EC75_RS06860 and EC75_RS06880 | -
fatty-acyl-ACP hydrolase | Decanoyl-ACP (n-C10:0ACP) + H2O <=> acyl carrier protein + caprate + H+ | cytosol | - | EC75_RS15850 or EC75_RS03370 | -
Malonyl Coenzyme A-Acp Transacylase | acyl carrier protein + Malonyl-CoA <=> CoA + Malonyl-[acyl-carrier protein] | cytosol | 2.3.1.85 | WP_000191373.1 or EC75_RS06865 | -
(3S)-3-Hydroxyacyl-CoA:NAD+ oxidoreductase | (S)-3-Hydroxyacyl-CoA + NAD+ <=> 3-Oxoacyl-CoA + H+ + NADH | cytosol | - | EC75_RS16880 or EC75_RS14925 | -
Palmitoyl Coenzyme A Hydrolase | clupanodonyl CoA + H2O => clupanodonic acid + CoA + H+ | cytosol | 3.1.2.2 | EC75_RS03370 or EC75_RS15850 | -
Palmitoyl Coenzyme A Hydrolase | 11Z,14Z,17Z-Eicosatrienoyl Coenzyme A + H2O => 11,14,17-Eicosatrienoic acid + CoA + H+ | cytosol | 3.1.2.2 | EC75_RS15850 or EC75_RS03370 | -
Palmitoyl Coenzyme A Hydrolase | adrenyl coenzyme A + H2O => adrenic acid + CoA + H+ | cytosol | 3.1.2.2 | EC75_RS15850 or EC75_RS03370 | -
Palmitoyl-CoA:retinol O-acyltransferase | O2 + Palmitoyl-CoA (n-C16:0CoA) + All-trans-Retinol => Retinyl Palmitate + CoA + H2O | cytosol | - | EC75_RS15145 or WP_000086722.1 | -
(5-Glutamyl)-Peptide:Amino-Acid 5-Glutamyltransferase Arachidonic Acid Metabolism | H2O + leukotriene C4(2-) <=> L-glutamate + Leukotriene D4 | cytosol | 3.4.19.14 | WP_000568411.1 or WP_000513775.1 | -

Genes: EC75_RS14920, EC75_RS16875, WP_000438758.1, WP_000531942.1, EC75_RS15500, WP_000656030.1, EC75_RS11630, WP_000786547.1, EC75_RS05235, WP_000815435.1, EC75_RS06860, EC75_RS06880, EC75_RS15850, EC75_RS03370, EC75_RS19635, EC75_RS16880, EC75_RS14925, WP_000191373.1, EC75_RS06865, EC75_RS15145, WP_000086722.1, WP_000568411.1, WP_000513775.1

Subsystem: Fatty acid oxidation